Nucleotide metabolism - Bacillus methanolicus
KEGG pathway bmet01232
Organism: Bacillus methanolicus (Prokaryotes > Bacteria > Bacilli > Bacillus)
The steps and any description are KEGG's general ones. This genome's genes are matched to them by orthology.
Class: Pathway map

[Deoxyribonucleotide biosynthesis, ADP/GDP/CDP/UDP => dATP/dGTP/dCTP/dUTP (module M00053, complete in this genome)]
(1) ADP => dADP. dADP + Thioredoxin disulfide + H2O <=> Thioredoxin + ADP (R02017, EC 1.17.4.1). Catalysed by ribonucleoside-diphosphate reductase alpha chain: nrdAB (BMMGA3_09290), BMMGA3_11515; ribonucleoside-diphosphate reductase beta chain: nrdB (BMMGA3_09295).
(2) dADP <=> dATP. ATP + dADP <=> ADP + dATP (R01137, EC 2.7.4.6). Catalysed by nucleoside-diphosphate kinase: ndk (BMMGA3_10755).
(3) New starting compound: GDP => dGDP. dGDP + Thioredoxin disulfide + H2O <=> GDP + Thioredoxin (R02019, EC 1.17.4.1). Catalysed by ribonucleoside-diphosphate reductase alpha chain: nrdAB, BMMGA3_11515; ribonucleoside-diphosphate reductase beta chain: nrdB.
(4) dGDP <=> dGTP. ATP + dGDP <=> ADP + dGTP (R01857, EC 2.7.4.6). Catalysed by nucleoside-diphosphate kinase: ndk.
(5) New starting compound: CDP => dCDP. dCDP + Thioredoxin disulfide + H2O <=> Thioredoxin + CDP (R02024, EC 1.17.4.1). Catalysed by ribonucleoside-diphosphate reductase alpha chain: nrdAB, BMMGA3_11515; ribonucleoside-diphosphate reductase beta chain: nrdB.
(6) dCDP <=> dCTP. ATP + dCDP <=> ADP + dCTP (R02326, EC 2.7.4.6). Catalysed by nucleoside-diphosphate kinase: ndk.
(7) New starting compound: UDP <=> dUDP. dUDP + Thioredoxin disulfide + H2O <=> Thioredoxin + UDP (R02018, EC 1.17.4.1). Catalysed by ribonucleoside-diphosphate reductase alpha chain: nrdAB, BMMGA3_11515; ribonucleoside-diphosphate reductase beta chain: nrdB.
(8) dUDP <=> dUTP. ATP + dUDP <=> ADP + dUTP (R02331, EC 2.7.4.6). Catalysed by nucleoside-diphosphate kinase: ndk.

[Guanine ribonucleotide biosynthesis, IMP => GDP,GTP (module M00050, complete in this genome)]
(1) IMP => Xanthosine 5'-phosphate. IMP + NAD+ + H2O <=> Xanthosine 5'-phosphate + NADH + H+ (R01130, EC 1.1.1.205). Catalysed by IMP dehydrogenase: guaB (BMMGA3_00070).
(2) Xanthosine 5'-phosphate => GMP. ATP + Xanthosine 5'-phosphate + Ammonia <=> AMP + Diphosphate + GMP (R01230, EC 6.3.5.2). Catalysed by GMP synthase (glutamine-hydrolysing): guaA (BMMGA3_01595). Alternatively: ATP + Xanthosine 5'-phosphate + L-Glutamine + H2O <=> AMP + Diphosphate + GMP + L-Glutamate (R01231, EC 6.3.5.2). Catalysed by GMP synthase (glutamine-hydrolysing): guaA.
(3) GMP <=> GDP. ATP + GMP <=> ADP + GDP (R00332, EC 2.7.4.8). Catalysed by guanylate kinase: gmk (BMMGA3_05850).
(4) GDP <=> GTP. ATP + GDP <=> ADP + GTP (R00330, EC 2.7.4.6). Catalysed by nucleoside-diphosphate kinase: ndk.

[Pyrimidine ribonucleotide biosynthesis, UMP => UDP/UTP,CDP/CTP (module M00052, complete in this genome)]
(1) UMP <=> UDP. ATP + UMP <=> ADP + UDP (R00158, EC 2.7.4.22). Catalysed by uridylate kinase: pyrH (BMMGA3_06265).
(2) UDP <=> UTP. ATP + UDP <=> ADP + UTP (R00156, EC 2.7.4.6). Catalysed by nucleoside-diphosphate kinase: ndk.
(3) UTP => CTP. ATP + UTP + Ammonia <=> ADP + Orthophosphate + CTP (R00571, EC 6.3.4.2). Catalysed by CTP synthase: pyrG (BMMGA3_16140). Alternatively: ATP + UTP + L-Glutamine + H2O <=> ADP + Orthophosphate + CTP + L-Glutamate (R00573, EC 6.3.4.2). Catalysed by CTP synthase: pyrG.
(4) CTP <=> CDP. ATP + CDP <=> ADP + CTP (R00570, EC 2.7.4.6). Catalysed by nucleoside-diphosphate kinase: ndk.

[Adenine ribonucleotide biosynthesis, IMP => ADP,ATP (module M00049, complete in this genome)]
(1) IMP => N6-(1,2-Dicarboxyethyl)-AMP. GTP + IMP + L-Aspartate <=> GDP + Orthophosphate + N6-(1,2-Dicarboxyethyl)-AMP (R01135, EC 6.3.4.4). Catalysed by adenylosuccinate synthase: purA (BMMGA3_16635).
(2) N6-(1,2-Dicarboxyethyl)-AMP => AMP. N6-(1,2-Dicarboxyethyl)-AMP <=> Fumarate + AMP (R01083, EC 4.3.2.2). Catalysed by adenylosuccinate lyase: purB (BMMGA3_01645).
(3) AMP <=> ADP. ATP + AMP <=> 2 ADP (R00127, EC 2.7.4.3). Catalysed by adenylate kinase: adk (BMMGA3_00800).
(4) ADP <=> ATP. ATP + NDP <=> ADP + Nucleoside triphosphate (R00331, EC 2.7.4.6). Catalysed by nucleoside-diphosphate kinase: ndk.

[Pyrimidine deoxyribonucleotide biosynthesis, UDP => dTTP (module M00938, partly present)]
(1) UDP <=> dUDP. Reaction R02018 (nrdAB, BMMGA3_11515, nrdB), as in step 7 of module M00053.
(2) dUDP <=> dUTP. Reaction R02331 (ndk), as in step 8 of module M00053.
(3) dUTP => dUMP. Reaction R02100. No gene is listed for this step.
(4) dUMP => dTMP. dUMP + 5,10-Methylenetetrahydrofolate <=> Dihydrofolate + dTMP (R02101, EC 2.1.1.45). Catalysed by thymidylate synthase: thyA (BMMGA3_10245).
(5) dTMP => dTDP. ATP + dTMP <=> ADP + dTDP (R02094, EC 2.7.4.9). Catalysed by dTMP kinase: tmk (BMMGA3_00180).
(6) dTDP <=> dTTP. ATP + dTDP <=> ADP + dTTP (R02093, EC 2.7.4.6). Catalysed by nucleoside-diphosphate kinase: ndk.

[Adenine ribonucleotide degradation, AMP => Urate (module M00958, partly present)]
(1) AMP => IMP. Reaction R00181. No gene is listed for this step.
(2) IMP => Inosine. IMP + H2O <=> Inosine + Orthophosphate (R01126, EC 3.1.3.5). Catalysed by 5'-nucleotidase: yunD (BMMGA3_14325).
(3) From the substrate of step 1: AMP => Adenosine. AMP + H2O <=> Adenosine + Orthophosphate (R00183, EC 3.1.3.5). Catalysed by 5'-nucleotidase: yunD.
(4) Adenosine => Inosine. Adenosine + H2O <=> Inosine + Ammonia (R01560, EC 3.5.4.4). Catalysed by purine-nucleoside/S-methyl-5'-thioadenosine phosphorylase / adenosine deaminase: ylmD (BMMGA3_05730).
(5) Inosine <=> Hypoxanthine. Inosine + Orthophosphate <=> Hypoxanthine + alpha-D-Ribose 1-phosphate (R01863, EC 2.4.2.1). Catalysed by purine-nucleoside phosphorylase: punA (BMMGA3_11095); purine-nucleoside phosphorylase: deoD (BMMGA3_10080); purine-nucleoside/S-methyl-5'-thioadenosine phosphorylase / adenosine deaminase: ylmD.
(6) Hypoxanthine => Xanthine. Reaction R01768 or R01769. No gene is listed for this step.
(7) Xanthine => Urate. Reaction R02103 or R02107. No gene is listed for this step.

[Guanine ribonucleotide degradation, GMP => Urate (module M00959, partly present)]
(1) GMP => Guanosine. GMP + H2O <=> Guanosine + Orthophosphate (R01227, EC 3.1.3.5). Catalysed by 5'-nucleotidase: yunD.
(2) Guanosine <=> Guanine. Guanosine + Orthophosphate <=> Guanine + alpha-D-Ribose 1-phosphate (R02147, EC 2.4.2.1). Catalysed by purine-nucleoside phosphorylase: punA; purine-nucleoside phosphorylase: deoD; purine-nucleoside/S-methyl-5'-thioadenosine phosphorylase / adenosine deaminase: ylmD.
(3) Guanine => Xanthine. Reaction R01676. No gene is listed for this step.
(4) Xanthine => Urate. Reaction R02103 or R02107. No gene is listed for this step.

[Further reactions]
* Adenine <=> AMP. AMP + Diphosphate <=> Adenine + 5-Phospho-alpha-D-ribose 1-diphosphate (R00190, EC 2.4.2.7). Catalysed by adenine phosphoribosyltransferase: apt (BMMGA3_12335).
* Adenine => Hypoxanthine. Adenine + H2O <=> Hypoxanthine + Ammonia (R01244, EC 3.5.4.2). Catalysed by adenine deaminase: BMMGA3_01705.
* Hypoxanthine => IMP. IMP + Diphosphate <=> Hypoxanthine + 5-Phospho-alpha-D-ribose 1-diphosphate (R01132, EC 2.4.2.8). Catalysed by hypoxanthine phosphoribosyltransferase: hprT (BMMGA3_00385).
* Deoxyguanosine => dGMP. ATP + Deoxyguanosine <=> ADP + dGMP (R01967, EC 2.7.1.113). Catalysed by deoxyguanosine kinase: dgk (BMMGA3_00105).
* dGMP => Deoxyguanosine. dGMP + H2O <=> Deoxyguanosine + Orthophosphate (R01968, EC 3.1.3.5). Catalysed by 5'-nucleotidase: yunD.
* Deoxyguanosine <=> Guanine. Deoxyguanosine + Orthophosphate <=> Guanine + 2-Deoxy-D-ribose 1-phosphate (R01969, EC 2.4.2.1). Catalysed by purine-nucleoside phosphorylase: punA; purine-nucleoside phosphorylase: deoD.
* Guanine => GMP. GMP + Diphosphate <=> Guanine + 5-Phospho-alpha-D-ribose 1-diphosphate (R01229, EC 2.4.2.22, 2.4.2.8). Catalysed by hypoxanthine phosphoribosyltransferase: hprT; xanthine phosphoribosyltransferase: xpt (BMMGA3_10445).
* dGMP <=> dGDP. ATP + dGMP <=> ADP + dGDP (R02090, EC 2.7.4.8). Catalysed by guanylate kinase: gmk.
* Uracil => UMP. UMP + Diphosphate <=> Uracil + 5-Phospho-alpha-D-ribose 1-diphosphate (R00966, EC 2.4.2.9). Catalysed by uracil phosphoribosyltransferase: upp (BMMGA3_16035); pyrimidine operon attenuation protein / uracil phosphoribosyltransferase: pyrR (BMMGA3_05780).
* UMP => Uridine. UMP + H2O <=> Uridine + Orthophosphate (R00963, EC 3.1.3.5). Catalysed by 5'-nucleotidase: yunD.
* Uridine => UMP. ATP + Uridine <=> ADP + UMP (R00964, EC 2.7.1.48). Catalysed by uridine kinase: udk (BMMGA3_12210).
* Uridine => UMP. GTP + Uridine <=> GDP + UMP (R00968, EC 2.7.1.48). Catalysed by uridine kinase: udk.
* Uridine <=> Uracil. Uridine + Orthophosphate <=> Uracil + alpha-D-Ribose 1-phosphate (R01876, EC 2.4.2.2). Catalysed by pyrimidine-nucleoside phosphorylase: pdp (BMMGA3_11090).
* CMP => Cytidine. CMP + H2O <=> Cytidine + Orthophosphate (R00511, EC 3.1.3.5). Catalysed by 5'-nucleotidase: yunD.
* Cytidine => CMP. ATP + Cytidine <=> ADP + CMP (R00513, EC 2.7.1.48). Catalysed by uridine kinase: udk.
* CMP <=> CDP. ATP + CMP <=> ADP + CDP (R00512, EC 2.7.4.25). Catalysed by CMP/dCMP kinase: cmk (BMMGA3_10855).
* Cytidine => CMP. GTP + Cytidine <=> GDP + CMP (R00517, EC 2.7.1.48). Catalysed by uridine kinase: udk.
* Cytidine => Uridine. Cytidine + H2O <=> Uridine + Ammonia (R01878, EC 3.5.4.5). Catalysed by cytidine deaminase: BMMGA3_11940.
* Cytidine <=> Cytosine. Cytidine + Orthophosphate <=> Cytosine + alpha-D-Ribose 1-phosphate (R02296, EC 2.4.2.2). Catalysed by pyrimidine-nucleoside phosphorylase: pdp.
* dCMP => dUMP. dCMP + H2O <=> dUMP + Ammonia (R01663, EC 3.5.4.12). Catalysed by dCMP deaminase: comEB (BMMGA3_12090).
* dUMP => dUDP. ATP + dUMP <=> ADP + dUDP (R02098, EC 2.7.4.9). Catalysed by dTMP kinase: tmk.
* dUMP => Deoxyuridine. dUMP + H2O <=> Deoxyuridine + Orthophosphate (R02102, EC 3.1.3.5). Catalysed by 5'-nucleotidase: yunD.
* Deoxyuridine => dUMP. ATP + Deoxyuridine <=> ADP + dUMP (R02099, EC 2.7.1.21). Catalysed by thymidine kinase: tdk (BMMGA3_16090).
* dCMP => Deoxycytidine. dCMP + H2O <=> Deoxycytidine + Orthophosphate (R01664, EC 3.1.3.5). Catalysed by 5'-nucleotidase: yunD.
* Deoxycytidine => dCMP. ATP + Deoxycytidine <=> ADP + dCMP (R01666, EC 2.7.1.74). Catalysed by deoxyadenosine/deoxycytidine kinase: dck (BMMGA3_00100).
* dCMP <=> dCDP. ATP + dCMP <=> ADP + dCDP (R01665, EC 2.7.4.25). Catalysed by CMP/dCMP kinase: cmk.
* Deoxycytidine => Deoxyuridine. Deoxycytidine + H2O <=> Deoxyuridine + Ammonia (R02485, EC 3.5.4.5). Catalysed by cytidine deaminase: BMMGA3_11940.
* dCTP => dUTP. dCTP + H2O <=> dUTP + Ammonia (R02325, EC 3.5.4.13). Catalysed by dCTP deaminase: dcd (BMMGA3_02180).
* dTMP => Thymidine. dTMP + H2O <=> Thymidine + Orthophosphate (R01569, EC 3.1.3.5). Catalysed by 5'-nucleotidase: yunD.
* Thymidine => dTMP. ATP + Thymidine <=> ADP + dTMP (R01567, EC 2.7.1.21). Catalysed by thymidine kinase: tdk.
* Thymidine <=> Thymine. Thymidine + Orthophosphate <=> Thymine + 2-Deoxy-D-ribose 1-phosphate (R01570, EC 2.4.2.2). Catalysed by pyrimidine-nucleoside phosphorylase: pdp.
* dTTP => dTMP. dTTP + H2O <=> dTMP + Diphosphate (R11323, EC 3.6.1.-). Catalysed by nucleoside triphosphate pyrophosphatase: maf (BMMGA3_12555).
* Adenosine <=> Adenine. Adenosine + Orthophosphate <=> Adenine + alpha-D-Ribose 1-phosphate (R01561, EC 2.4.2.1). Catalysed by purine-nucleoside phosphorylase: punA; purine-nucleoside phosphorylase: deoD; purine-nucleoside/S-methyl-5'-thioadenosine phosphorylase / adenosine deaminase: ylmD.
* Xanthine => Xanthosine 5'-phosphate. Xanthosine 5'-phosphate + Diphosphate <=> Xanthine + 5-Phospho-alpha-D-ribose 1-diphosphate (R02142, EC 2.4.2.22, 2.4.2.8). Catalysed by hypoxanthine phosphoribosyltransferase: hprT; xanthine phosphoribosyltransferase: xpt.
* Xanthosine 5'-phosphate => Xanthosine. Xanthosine 5'-phosphate + H2O <=> Xanthosine + Orthophosphate (R02719, EC 3.1.3.5). Catalysed by 5'-nucleotidase: yunD.
* Xanthosine <=> Xanthine. Xanthosine + Orthophosphate <=> Xanthine + alpha-D-Ribose 1-phosphate (R02297, EC 2.4.2.1). Catalysed by purine-nucleoside phosphorylase: punA; purine-nucleoside phosphorylase: deoD.
* UTP => UMP. UTP + H2O <=> UMP + Diphosphate (R00662, EC 3.6.1.-). Catalysed by nucleoside triphosphate pyrophosphatase: maf.
* CTP => CMP. CTP + H2O <=> CMP + Diphosphate (R00515, EC 3.6.1.-). Catalysed by nucleoside triphosphate pyrophosphatase: maf.
* XTP => Xanthosine 5'-phosphate. XTP + H2O <=> Xanthosine 5'-phosphate + Diphosphate (R02720, EC 3.6.1.66). Catalysed by XTP/dITP diphosphohydrolase: BMMGA3_12790.
* dIDP <=> dITP. ATP + dIDP <=> ADP + dITP (R03530, EC 2.7.4.6). Catalysed by nucleoside-diphosphate kinase: ndk.
* dITP => 2'-Deoxyinosine 5'-phosphate. dITP + H2O <=> 2'-Deoxyinosine 5'-phosphate + Diphosphate (R03531, EC 3.6.1.66). Catalysed by XTP/dITP diphosphohydrolase: BMMGA3_12790.
* 2'-Deoxyinosine 5'-phosphate => Deoxyinosine. 2'-Deoxyinosine 5'-phosphate + H2O <=> Deoxyinosine + Orthophosphate (R12958, EC 3.1.3.5). Catalysed by 5'-nucleotidase: yunD.
* Deoxyinosine <=> Hypoxanthine. Deoxyinosine + Orthophosphate <=> Hypoxanthine + 2-Deoxy-D-ribose 1-phosphate (R02748, EC 2.4.2.1). Catalysed by purine-nucleoside phosphorylase: punA; purine-nucleoside phosphorylase: deoD.
* XTP => XDP. XTP + H2O <=> XDP + Orthophosphate (R12589, EC 3.6.1.73). Catalysed by inosine/xanthosine triphosphatase: BMMGA3_13380.
* ITP => IDP. ITP + H2O <=> IDP + Orthophosphate (R00719, EC 3.6.1.73). Catalysed by inosine/xanthosine triphosphatase: BMMGA3_13380.
* IDP <=> ITP. ATP + IDP <=> ADP + ITP (R00722, EC 2.7.4.6). Catalysed by nucleoside-diphosphate kinase: ndk.
* dAMP <=> dADP. ATP + dAMP <=> ADP + dADP (R01547, EC 2.7.4.3). Catalysed by adenylate kinase: adk.
* dAMP => Deoxyadenosine. dAMP + H2O <=> Deoxyadenosine + Orthophosphate (R02088, EC 3.1.3.5). Catalysed by 5'-nucleotidase: yunD.
* Deoxyadenosine => dAMP. ATP + Deoxyadenosine <=> ADP + dAMP (R02089, EC 2.7.1.76). Catalysed by deoxyadenosine/deoxycytidine kinase: dck.
* Deoxyadenosine <=> Adenine. Deoxyadenosine + Orthophosphate <=> Adenine + 2-Deoxy-D-ribose 1-phosphate (R02557, EC 2.4.2.1). Catalysed by purine-nucleoside phosphorylase: punA; purine-nucleoside phosphorylase: deoD.

[Modules complete in this genome]
* Adenine ribonucleotide biosynthesis, IMP => ADP,ATP (M00049)
* Guanine ribonucleotide biosynthesis, IMP => GDP,GTP (M00050)
* Pyrimidine ribonucleotide biosynthesis, UMP => UDP/UTP,CDP/CTP (M00052)
* Deoxyribonucleotide biosynthesis, ADP/GDP/CDP/UDP => dATP/dGTP/dCTP/dUTP (M00053)
